A KEGG organism pathway
Organism: Pseudomonas syringae pv. syringae B728a (Prokaryotes > Bacteria > other Gammaproteobacteria > Pseudomonas)
Derived from the reference map by orthology, which does not show that the pathway is active here.

Reaction sequence 1
(1) D-Glucose 1-phosphate => dTDP-glucose. dTTP + D-Glucose 1-phosphate <=> Diphosphate + dTDP-glucose (R02328, EC 2.7.7.24). Catalysed by glucose-1-phosphate thymidylyltransferase: Psyr_0924.
(2) dTDP-glucose => dTDP-4-oxo-6-deoxy-D-glucose. dTDP-glucose <=> dTDP-4-oxo-6-deoxy-D-glucose + H2O (R06513, EC 4.2.1.46). Catalysed by dTDP-glucose 4,6-dehydratase: Psyr_0926, Psyr_4935.
(3) dTDP-4-oxo-6-deoxy-D-glucose <=> dTDP-4-dehydro-beta-L-rhamnose (R06514, EC 5.1.3.13). Catalysed by dTDP-4-dehydrorhamnose 3,5-epimerase: Psyr_4936.
(4) dTDP-4-dehydro-beta-L-rhamnose => dTDP-L-rhamnose. dTDP-L-rhamnose + NADP+ <=> dTDP-4-dehydro-beta-L-rhamnose + NADPH + H+ (R02777, EC 1.1.1.133). Catalysed by dTDP-4-dehydrorhamnose reductase: Psyr_0925, Psyr_4476.

Further reactions
- D-Glucose 1-phosphate <=> D-Glucose 6-phosphate (R08639, EC 5.4.2.2). Catalysed by phosphoglucomutase: Psyr_2908; phosphomannomutase / phosphoglucomutase: Psyr_0219.
- 1D-myo-Inositol 3-phosphate => myo-Inositol. 1D-myo-Inositol 3-phosphate + H2O <=> myo-Inositol + Orthophosphate (R01187, EC 3.1.3.25). Catalysed by myo-inositol-1(or 4)-monophosphatase: Psyr_1233, Psyr_4507.
- myo-Inositol => 2,4,6/3,5-Pentahydroxycyclohexanone. myo-Inositol + NAD+ <=> 2,4,6/3,5-Pentahydroxycyclohexanone + NADH + H+ (R01183, EC 1.1.1.18). Catalysed by myo-inositol 2-dehydrogenase / D-chiro-inositol 1-dehydrogenase: Psyr_3268.
- D-Glucose => D-Glucose 6-phosphate. ATP + D-Glucose <=> ADP + D-Glucose 6-phosphate (R00299, EC 2.7.1.2). Catalysed by glucokinase: Psyr_1110.

This pathway is Streptomycin biosynthesis - Pseudomonas syringae pv. syringae B728a.
KEGG pathway psb00521
Class: Metabolism > Biosynthesis of other secondary metabolites

Modules complete in this genome
- dTDP-L-Rha biosynthesis, Glc-1P => dTDP-L-Rha (M00793)
